Listeria_monocytogenes_4b_F2365 (opencobra/cobratoolbox): Valine, leucine, and isoleucine metabolism
Organism: Listeria monocytogenes ATCC 19115
34 reactions and 17 genes.

1. (S)-2-methylbutanoyl-CoA:enzyme N6-(dihydrolipoyl)lysine S-(2-methylbutanoyl)transferase (2MEBCOADH)
   2-methylbutanoyl-CoA(4-) + dihydrolipoamide <=> CoA + S-(2-Methylbutanoyl)-dihydrolipoamide  (cytosol)
   Genes: 265669.14.peg.1384

2. 3-methylbutanoyl-CoA:enzyme N6-(dihydrolipoyl)lysine (3MEBCOADH)
   dihydrolipoamide + Isovaleryl-CoA <=> CoA + S-(2-Methylbutanoyl)-dihydrolipoamide  (cytosol)
   Genes: 265669.14.peg.1384

3. LPAMMBT2
   2-Methyl-1-hydroxybutyl-TPP + lipoamide <=> S-(2-Methylbutanoyl)-dihydrolipoamide + Thiamine diphosphate  (cytosol)
   Genes: 265669.14.peg.1382 and 265669.14.peg.1383

4. Branched-chain alpha-keto acid dehydrogenase, E1 component, beta subunit (EC 1.2.4.4) (3MOBDC2)
   H+ + Thiamine diphosphate + 3-methyl-2-oxobutanoate => CO2 + 2-Methyl-1-hydroxypropyl-TPP  (cytosol)
   Genes: 265669.14.peg.1382 and 265669.14.peg.1383

5. LPAMMPT
   2-Methyl-1-hydroxypropyl-TPP + lipoamide <=> Thiamine diphosphate + S-(2-Methylpropanoyl)-dihydrolipoamide  (cytosol)
   Genes: 265669.14.peg.1382 and 265669.14.peg.1383

6. 2-methylpropanoyl-coa[c]:enzyme N6-(dihydrolipoyl)lysine (DHLCOALT)
   dihydrolipoamide + isobutyryl-CoA(4-) <=> CoA + S-(2-Methylpropanoyl)-dihydrolipoamide  (cytosol)
   Genes: 265669.14.peg.1384

7. 3 methyl 2 oxopentanoate decarboxylase (3MOPDC2)
   H+ + Thiamine diphosphate + 3-methyl-2-oxopentanoate => CO2 + 2-Methyl-1-hydroxybutyl-TPP  (cytosol)
   Genes: 265669.14.peg.1382 and 265669.14.peg.1383

8. 4-methyl-2-oxopentanoate decarboxylase (4MOPDC2)
   H+ + Thiamine diphosphate + 4-methyl-2-oxopentanoate => CO2 + 3-Methyl-1-hydroxybutyl-TPP  (cytosol)
   Genes: 265669.14.peg.1382 and 265669.14.peg.1383

9. LPAMMBT
   3-Methyl-1-hydroxybutyl-TPP + lipoamide <=> Thiamine diphosphate + S-(3-Methylbutanoyl)-dihydrolipoamide  (cytosol)
   Genes: 265669.14.peg.1382 and 265669.14.peg.1383

10. (S)-2-Aceto-2-hydroxybutanoate pyruvate-lyase (carboxylating) (ACHBPL)
   Hydroxy ethyl Thiamin diphosphate + 2-Oxobutanoate <=> (S)-2-Aceto-2-hydroxybutanoate + Thiamine diphosphate  (cytosol)
   Genes: 265669.14.peg.1992 and 265669.14.peg.1993

11. (S)-2-Aceto-2-hydroxybutanoate isomerase (2AHBUTI)
   (S)-2-Aceto-2-hydroxybutanoate <=> (R)-3-Hydroxy-3-methyl-2-oxopentanoate  (cytosol)
   Genes: 265669.14.peg.1994

12. (R)-2,3-Dihydroxy-3-methylpentanoate:NADP+ oxidoreductase (23DHMPO)
   (R)-2,3-Dihydroxy-3-methylpentanoate + NADP+ <=> (R)-3-Hydroxy-3-methyl-2-oxopentanoate + H+ + NADPH  (cytosol)
   Genes: 265669.14.peg.1994

13. ketol-acid reductoisomerase (2-Acetolactate) (KARA2), EC 1.1.1.86
   H+ + NADPH + (S)-2-Aceto-2-hydroxybutanoate <=> (R)-2,3-Dihydroxy-3-methylpentanoate + NADP+  (cytosol)
   Genes: 265669.14.peg.1994

14. Dihydroxy-acid dehydratase (2,3-dihydroxy-3-methylpentanoate) (DHAD2), EC 4.2.1.9
   (R)-2,3-Dihydroxy-3-methylpentanoate => H2O + 3-methyl-2-oxopentanoate  (cytosol)
   Genes: 265669.14.peg.1991

15. isoleucine transaminase (ILETA), EC 2.6.1.42
   2-Oxoglutarate + L-isoleucine <=> 3-methyl-2-oxopentanoate + L-glutamate(1-)  (cytosol)
   Genes: 265669.14.peg.994

16. leucine transaminase (LEUTA), EC 2.6.1.42, 2.6.1.6, 2.6.1.67
   2-Oxoglutarate + L-leucine <=> 4-methyl-2-oxopentanoate + L-glutamate(1-)  (cytosol)
   Genes: 265669.14.peg.994

17. valine transaminase (VALTA), EC 2.6.1.42, 2.6.1.6
   2-Oxoglutarate + L-valine <=> 3-methyl-2-oxobutanoate + L-glutamate(1-)  (cytosol)
   Genes: 265669.14.peg.994

18. 3-methyl-2-oxobutanoate synthase (3MOBS)
   H+ + CoA + 3-Carboxy-3-hydroxy-4-methylpentanoate <=> H2O + 3-methyl-2-oxobutanoate + Acetyl-CoA  (cytosol)
   Genes: 265669.14.peg.1995

19. pyruvatethiamin diphosphate acetaldehydetransferase (ACLS_a)
   H+ + Thiamine diphosphate + pyruvate => CO2 + Hydroxy ethyl Thiamin diphosphate  (cytosol)
   Genes: 265669.14.peg.1992 and 265669.14.peg.1993

20. 2-Acetolactate pyruvate-lyase (carboxylating) (ACLS_b), EC 2.2.1.6
   Thiamine diphosphate + (S)-2-Acetolactate <=> pyruvate + Hydroxy ethyl Thiamin diphosphate  (cytosol)
   Genes: 265669.14.peg.1992 and 265669.14.peg.1993

21. Lipoamide synthase (LPAMS)
   Thiamine diphosphate + S-Acetyldihydrolipoamide => Hydroxy ethyl Thiamin diphosphate + lipoamide  (cytosol)
   Genes: 265669.14.peg.1071 and 265669.14.peg.1070

22. dihydroxy-acid dehydratase (2,3-dihydroxy-3-methylbutanoate) (DHAD1), EC 4.2.1.9
   (R)-2,3-Dihydroxy-3-methylbutanoate => H2O + 3-methyl-2-oxobutanoate  (cytosol)
   Genes: 265669.14.peg.1991

23. 3-isopropylmalate dehydrogenase (EC 1.1.1.85) (IPMDr)
   NAD+ + 3-Carboxy-2-hydroxy-4-methylpentanoate <=> H+ + NADH + 3-Carboxy-4-methyl-2-oxopentanoate  (cytosol)
   Genes: 265669.14.peg.1996

24. 3-isopropylmalate dehydratase (IPPMIa), EC 4.2.1.33
   3-Carboxy-2-hydroxy-4-methylpentanoate <=> H2O + 2-Isopropylmaleate  (cytosol)
   Genes: 265669.14.peg.1997 and 265669.14.peg.1998

25. 2-isopropylmalate hydratase (IPPMIb), EC 4.2.1.33
   H2O + 2-Isopropylmaleate <=> 3-Carboxy-3-hydroxy-4-methylpentanoate  (cytosol)
   Genes: 265669.14.peg.1997 and 265669.14.peg.1998

26. ketol-acid reductoisomerase (2,3-dihydroxy-3-methylbutanoate) (KARA1), EC 1.1.1.383, 1.1.1.86
   NADP+ + (R)-2,3-Dihydroxy-3-methylbutanoate <=> H+ + NADPH + (S)-2-Acetolactate  (cytosol)
   Genes: 265669.14.peg.1994

27. (S)-2-Acetolactate isomerase (ALACI)
   (S)-2-Acetolactate <=> 2-Oxo-3-hydroxyisovalerate  (cytosol)
   Genes: 265669.14.peg.1994

28. ketol-acid reductoisomerase (2,3-dihydroxy-3-methylbutanoate) (KARA3)
   NADP+ + (R)-2,3-Dihydroxy-3-methylbutanoate <=> H+ + NADPH + 2-Oxo-3-hydroxyisovalerate  (cytosol)
   Genes: 265669.14.peg.1994

29. Leucine oxidation by gut bacteria (LEUO)
   2 H2O + 3 L-leucine => CO2 + 3 Ammonium + 2 Isocaproate + Isovalerate, 3-Methylbutanoate  (cytosol)

30. 2-Methylacetyl-CoA thiolase (MACCOAT), EC 2.3.1.16, 2.3.1.9
   CoA + 2-methylacetoacetyl-CoA(4-) => Acetyl-CoA + Propanoyl-CoA  (cytosol)
   Genes: 265669.14.peg.1424

31. methylmalonate-semialdehyde dehydrogenase (MMSAD1), EC 1.2.1.27
   CoA + NAD+ + 2-methyl-3-oxopropanoate => CO2 + NADH + Propanoyl-CoA  (cytosol)
   Genes: 265669.14.peg.394

32. methylmalonate-semialdehyde dehydrogenase (propanol) (MMSAD2), EC 1.2.1.87
   Propanal + CoA + NAD+ => H+ + NADH + Propanoyl-CoA  (cytosol)
   Genes: 265669.14.peg.1169

33. methylmalonate-semialdehyde dehydrogenase (malonic semialdehyde) (MMSAD3), EC 1.2.1, 1.2.1.18, 1.2.1.27
   CoA + NAD+ + 3-oxopropanoate => CO2 + Acetyl-CoA + NADH  (cytosol)
   Genes: 265669.14.peg.394

34. Valine oxidation by gut bacteria (VALO)
   4 H2O + 5 L-valine => H+ + CO2 + 5 Ammonium + 6 Isobutyrate, 2-Methylpropanoate  (cytosol)